One subsystem of Gut microbiome atlas model msp_0467, a genome-scale metabolic model of Firmicutes bacterium CAG:94 (metagenomic species pangenome msp_0467): 7 reactions.
The model file names no subsystems; reactions are grouped by the subsystem or pathway that their identifiers have in BiGG, VMH, KEGG or MetaCyc, so a group may be only a fragment of its pathway.

1. 3-Carboxy-3-hydroxy-4-methylpentanoate 3-methyl-2-oxobutanoate-lyase, EC 2.3.3.13, 4.1.3.12
   H2O + Acetyl-CoA + 3-Methyl-2-oxobutanoate → CoA + H+ + 2-Isopropylmalate  (cytosol)

2. 2-Isopropylmalate hydro-lyase, EC 4.2.1.33
   2-Isopropylmalate ⇌ H2O + 2-Isopropylmaleate  (cytosol)

3. 3-Isopropylmalate hydro-lyase, EC 4.2.1.33
   3-Isopropylmalate ⇌ H2O + 2-Isopropylmaleate  (cytosol)

4. (R)-2-Methylmalate hydro-lyase, EC 4.2.1.35
   D-Citramalate ⇌ H2O + Citraconate  (cytosol)

5. rxn02751
   H2O + Citraconate ⇌ D-erythro-3-Methylmalate  (cytosol)

6. (R)-2,3-Dihydroxy-3-methylpentanoate hydro-lyase, EC 4.2.1.9
   2,3-Dihydroxy-3-methylvalerate → H2O + 3MOP  (cytosol)

7. 2-aceto-2-hydroxybutanoate synthase, EC 4.1.3.18
   Pyruvate + H+ + 2-Oxobutyrate → CO2 + 2-Aceto-2-hydroxybutanoate  (cytosol)

Subsystem: Valine, leucine and isoleucine biosynthesis